AGORA2 Helicobacter pylori GAM252T: ROS detoxification
Organism: Helicobacter pylori GAM252T
3 reactions and 6 genes.
Reactions are grouped by the subsystem they have in other AGORA2 strains.

1. Superoxide Dismutase (SPODM), EC 1.15.1.1
   2 H+ + 2 superoxide => Hydrogen peroxide + O2  (cytoplasm)
   Genes: HMPREF1414_RS08355

2. hydrogen peroxide reductase (thioredoxin) (THIORDXi), EC 1.11.1.7
   Hydrogen peroxide + Reduced thioredoxin => 2 H2O + Oxidized thioredoxin  (cytoplasm)
   Genes: HMPREF1414_RS05255 or HMPREF1414_RS02895

3. Hydrogen-Peroxide:Hydrogen-Peroxide Oxidoreductase Ec:1.11.1.6 (r0010)
   2 Hydrogen peroxide => 2 H2O + O2  (cytoplasm)
   Genes: HMPREF1414_RS09190 or WP_001949800.1 or HMPREF1414_RS02655 or WP_001949800.1 or HMPREF1414_RS02655 or HMPREF1414_RS09190

Genes: HMPREF1414_RS08355, HMPREF1414_RS05255, HMPREF1414_RS02895, HMPREF1414_RS09190, WP_001949800.1, HMPREF1414_RS02655